One subsystem of iML1515_predicted_GECKO (SchubertP/DeleteriousGenes), a genome-scale metabolic model of Escherichia coli str. K-12 substr. MG1655: 2194 reactions and 6 genes (part 13 of 13).

2024. Minocycline transport via diffusion (extracellular to periplasm) (iso3) (rev)
   Minocycline [periplasm] + 0.334795 Outer membrane porin N [extracellular space] => Minocycline [extracellular space]
   Genes: ompN

2025. Minocycline transport via diffusion (extracellular to periplasm) (iso4)
   Minocycline [extracellular space] + 0.0766462 Outer membrane porin C [extracellular space] => Minocycline [periplasm]
   Genes: ompC

2026. Minocycline transport via diffusion (extracellular to periplasm) (iso4) (rev)
   Minocycline [periplasm] + 0.0766462 Outer membrane porin C [extracellular space] => Minocycline [extracellular space]
   Genes: ompC

2027. Doxorubicin transport via diffusion (extracellular to periplasm) (iso1)
   Doxorubicin [extracellular space] + 0.406454 Outer membrane porin PhoE [extracellular space] => Doxorubicin [periplasm]
   Genes: phoE

2028. Doxorubicin transport via diffusion (extracellular to periplasm) (iso1) (rev)
   Doxorubicin [periplasm] + 0.406454 Outer membrane porin PhoE [extracellular space] => Doxorubicin [extracellular space]
   Genes: phoE

2029. Doxorubicin transport via diffusion (extracellular to periplasm) (iso2)
   Doxorubicin [extracellular space] + 0.0777086 Outer membrane porin F [extracellular space] => Doxorubicin [periplasm]
   Genes: ompF

2030. Doxorubicin transport via diffusion (extracellular to periplasm) (iso2) (rev)
   Doxorubicin [periplasm] + 0.0777086 Outer membrane porin F [extracellular space] => Doxorubicin [extracellular space]
   Genes: ompF

2031. Doxorubicin transport via diffusion (extracellular to periplasm) (iso3)
   Doxorubicin [extracellular space] + 0.334795 Outer membrane porin N [extracellular space] => Doxorubicin [periplasm]
   Genes: ompN

2032. Doxorubicin transport via diffusion (extracellular to periplasm) (iso3) (rev)
   Doxorubicin [periplasm] + 0.334795 Outer membrane porin N [extracellular space] => Doxorubicin [extracellular space]
   Genes: ompN

2033. Doxorubicin transport via diffusion (extracellular to periplasm) (iso4)
   Doxorubicin [extracellular space] + 0.0766462 Outer membrane porin C [extracellular space] => Doxorubicin [periplasm]
   Genes: ompC

2034. Doxorubicin transport via diffusion (extracellular to periplasm) (iso4) (rev)
   Doxorubicin [periplasm] + 0.0766462 Outer membrane porin C [extracellular space] => Doxorubicin [extracellular space]
   Genes: ompC

2035. Selenate transport via diffusion (extracellular to periplasm) (iso1)
   Selenate [extracellular space] + 0.406454 Outer membrane porin PhoE [extracellular space] => Selenate [periplasm]
   Genes: phoE

2036. Selenate transport via diffusion (extracellular to periplasm) (iso1) (rev)
   Selenate [periplasm] + 0.406454 Outer membrane porin PhoE [extracellular space] => Selenate [extracellular space]
   Genes: phoE

2037. Selenate transport via diffusion (extracellular to periplasm) (iso2)
   Selenate [extracellular space] + 0.104553 Outer membrane porin F [extracellular space] => Selenate [periplasm]
   Genes: ompF

2038. Selenate transport via diffusion (extracellular to periplasm) (iso2) (rev)
   Selenate [periplasm] + 0.104553 Outer membrane porin F [extracellular space] => Selenate [extracellular space]
   Genes: ompF

2039. Selenate transport via diffusion (extracellular to periplasm) (iso3)
   Selenate [extracellular space] + 0.334795 Outer membrane porin N [extracellular space] => Selenate [periplasm]
   Genes: ompN

2040. Selenate transport via diffusion (extracellular to periplasm) (iso3) (rev)
   Selenate [periplasm] + 0.334795 Outer membrane porin N [extracellular space] => Selenate [extracellular space]
   Genes: ompN

2041. Selenate transport via diffusion (extracellular to periplasm) (iso4)
   Selenate [extracellular space] + 0.107305 Outer membrane porin C [extracellular space] => Selenate [periplasm]
   Genes: ompC

2042. Selenate transport via diffusion (extracellular to periplasm) (iso4) (rev)
   Selenate [periplasm] + 0.107305 Outer membrane porin C [extracellular space] => Selenate [extracellular space]
   Genes: ompC

2043. Methanol transport via diffusion (extracellular to periplasm) (iso1)
   Methanol [extracellular space] + 0.406454 Outer membrane porin PhoE [extracellular space] => Methanol [periplasm]
   Genes: phoE

2044. Methanol transport via diffusion (extracellular to periplasm) (iso1) (rev)
   Methanol [periplasm] + 0.406454 Outer membrane porin PhoE [extracellular space] => Methanol [extracellular space]
   Genes: phoE

2045. Methanol transport via diffusion (extracellular to periplasm) (iso2)
   Methanol [extracellular space] + 0.0777086 Outer membrane porin F [extracellular space] => Methanol [periplasm]
   Genes: ompF

2046. Methanol transport via diffusion (extracellular to periplasm) (iso2) (rev)
   Methanol [periplasm] + 0.0777086 Outer membrane porin F [extracellular space] => Methanol [extracellular space]
   Genes: ompF

2047. Methanol transport via diffusion (extracellular to periplasm) (iso3)
   Methanol [extracellular space] + 0.334795 Outer membrane porin N [extracellular space] => Methanol [periplasm]
   Genes: ompN

2048. Methanol transport via diffusion (extracellular to periplasm) (iso3) (rev)
   Methanol [periplasm] + 0.334795 Outer membrane porin N [extracellular space] => Methanol [extracellular space]
   Genes: ompN

2049. Methanol transport via diffusion (extracellular to periplasm) (iso4)
   Methanol [extracellular space] + 0.0766462 Outer membrane porin C [extracellular space] => Methanol [periplasm]
   Genes: ompC

2050. Methanol transport via diffusion (extracellular to periplasm) (iso4) (rev)
   Methanol [periplasm] + 0.0766462 Outer membrane porin C [extracellular space] => Methanol [extracellular space]
   Genes: ompC

2051. Tetracycline transport via diffusion (extracellular to periplasm) (iso1)
   Tetracycline [extracellular space] + 0.406454 Outer membrane porin PhoE [extracellular space] => Tetracycline [periplasm]
   Genes: phoE

2052. Tetracycline transport via diffusion (extracellular to periplasm) (iso1) (rev)
   Tetracycline [periplasm] + 0.406454 Outer membrane porin PhoE [extracellular space] => Tetracycline [extracellular space]
   Genes: phoE

2053. Tetracycline transport via diffusion (extracellular to periplasm) (iso2)
   Tetracycline [extracellular space] + 0.0777086 Outer membrane porin F [extracellular space] => Tetracycline [periplasm]
   Genes: ompF

2054. Tetracycline transport via diffusion (extracellular to periplasm) (iso2) (rev)
   Tetracycline [periplasm] + 0.0777086 Outer membrane porin F [extracellular space] => Tetracycline [extracellular space]
   Genes: ompF

2055. Tetracycline transport via diffusion (extracellular to periplasm) (iso3)
   Tetracycline [extracellular space] + 0.334795 Outer membrane porin N [extracellular space] => Tetracycline [periplasm]
   Genes: ompN

2056. Tetracycline transport via diffusion (extracellular to periplasm) (iso3) (rev)
   Tetracycline [periplasm] + 0.334795 Outer membrane porin N [extracellular space] => Tetracycline [extracellular space]
   Genes: ompN

2057. Tetracycline transport via diffusion (extracellular to periplasm) (iso4)
   Tetracycline [extracellular space] + 0.0766462 Outer membrane porin C [extracellular space] => Tetracycline [periplasm]
   Genes: ompC

2058. Tetracycline transport via diffusion (extracellular to periplasm) (iso4) (rev)
   Tetracycline [periplasm] + 0.0766462 Outer membrane porin C [extracellular space] => Tetracycline [extracellular space]
   Genes: ompC

2059. Chloramphenicol transport via diffusion (extracellular to periplasm) (iso1)
   Chloramphenicol [extracellular space] + 0.406454 Outer membrane porin PhoE [extracellular space] => Chloramphenicol [periplasm]
   Genes: phoE

2060. Chloramphenicol transport via diffusion (extracellular to periplasm) (iso1) (rev)
   Chloramphenicol [periplasm] + 0.406454 Outer membrane porin PhoE [extracellular space] => Chloramphenicol [extracellular space]
   Genes: phoE

2061. Chloramphenicol transport via diffusion (extracellular to periplasm) (iso2)
   Chloramphenicol [extracellular space] + 0.0777086 Outer membrane porin F [extracellular space] => Chloramphenicol [periplasm]
   Genes: ompF

2062. Chloramphenicol transport via diffusion (extracellular to periplasm) (iso2) (rev)
   Chloramphenicol [periplasm] + 0.0777086 Outer membrane porin F [extracellular space] => Chloramphenicol [extracellular space]
   Genes: ompF

2063. Chloramphenicol transport via diffusion (extracellular to periplasm) (iso3)
   Chloramphenicol [extracellular space] + 0.334795 Outer membrane porin N [extracellular space] => Chloramphenicol [periplasm]
   Genes: ompN

2064. Chloramphenicol transport via diffusion (extracellular to periplasm) (iso3) (rev)
   Chloramphenicol [periplasm] + 0.334795 Outer membrane porin N [extracellular space] => Chloramphenicol [extracellular space]
   Genes: ompN

2065. Chloramphenicol transport via diffusion (extracellular to periplasm) (iso4)
   Chloramphenicol [extracellular space] + 0.0766462 Outer membrane porin C [extracellular space] => Chloramphenicol [periplasm]
   Genes: ompC

2066. Chloramphenicol transport via diffusion (extracellular to periplasm) (iso4) (rev)
   Chloramphenicol [periplasm] + 0.0766462 Outer membrane porin C [extracellular space] => Chloramphenicol [extracellular space]
   Genes: ompC

2067. L-alanyl-L-glutamate transport via diffusion (extracellular to periplasm) (iso1)
   L-alanine-L-glutamate [extracellular space] + 0.406454 Outer membrane porin PhoE [extracellular space] => L-alanine-L-glutamate [periplasm]
   Genes: phoE

2068. L-alanyl-L-glutamate transport via diffusion (extracellular to periplasm) (iso1) (rev)
   L-alanine-L-glutamate [periplasm] + 0.406454 Outer membrane porin PhoE [extracellular space] => L-alanine-L-glutamate [extracellular space]
   Genes: phoE

2069. L-alanyl-L-glutamate transport via diffusion (extracellular to periplasm) (iso2)
   L-alanine-L-glutamate [extracellular space] + 0.104553 Outer membrane porin F [extracellular space] => L-alanine-L-glutamate [periplasm]
   Genes: ompF

2070. L-alanyl-L-glutamate transport via diffusion (extracellular to periplasm) (iso2) (rev)
   L-alanine-L-glutamate [periplasm] + 0.104553 Outer membrane porin F [extracellular space] => L-alanine-L-glutamate [extracellular space]
   Genes: ompF

2071. L-alanyl-L-glutamate transport via diffusion (extracellular to periplasm) (iso3)
   L-alanine-L-glutamate [extracellular space] + 0.334795 Outer membrane porin N [extracellular space] => L-alanine-L-glutamate [periplasm]
   Genes: ompN

2072. L-alanyl-L-glutamate transport via diffusion (extracellular to periplasm) (iso3) (rev)
   L-alanine-L-glutamate [periplasm] + 0.334795 Outer membrane porin N [extracellular space] => L-alanine-L-glutamate [extracellular space]
   Genes: ompN

2073. L-alanyl-L-glutamate transport via diffusion (extracellular to periplasm) (iso4)
   L-alanine-L-glutamate [extracellular space] + 0.107305 Outer membrane porin C [extracellular space] => L-alanine-L-glutamate [periplasm]
   Genes: ompC

2074. L-alanyl-L-glutamate transport via diffusion (extracellular to periplasm) (iso4) (rev)
   L-alanine-L-glutamate [periplasm] + 0.107305 Outer membrane porin C [extracellular space] => L-alanine-L-glutamate [extracellular space]
   Genes: ompC

2075. Selenite transport via diffusion (extracellular to periplasm) (iso1)
   Selenite [extracellular space] + 0.406454 Outer membrane porin PhoE [extracellular space] => Selenite [periplasm]
   Genes: phoE

2076. Selenite transport via diffusion (extracellular to periplasm) (iso1) (rev)
   Selenite [periplasm] + 0.406454 Outer membrane porin PhoE [extracellular space] => Selenite [extracellular space]
   Genes: phoE

2077. Selenite transport via diffusion (extracellular to periplasm) (iso2)
   Selenite [extracellular space] + 0.104553 Outer membrane porin F [extracellular space] => Selenite [periplasm]
   Genes: ompF

2078. Selenite transport via diffusion (extracellular to periplasm) (iso2) (rev)
   Selenite [periplasm] + 0.104553 Outer membrane porin F [extracellular space] => Selenite [extracellular space]
   Genes: ompF

2079. Selenite transport via diffusion (extracellular to periplasm) (iso3)
   Selenite [extracellular space] + 0.334795 Outer membrane porin N [extracellular space] => Selenite [periplasm]
   Genes: ompN

2080. Selenite transport via diffusion (extracellular to periplasm) (iso3) (rev)
   Selenite [periplasm] + 0.334795 Outer membrane porin N [extracellular space] => Selenite [extracellular space]
   Genes: ompN

2081. Selenite transport via diffusion (extracellular to periplasm) (iso4)
   Selenite [extracellular space] + 0.107305 Outer membrane porin C [extracellular space] => Selenite [periplasm]
   Genes: ompC

2082. Selenite transport via diffusion (extracellular to periplasm) (iso4) (rev)
   Selenite [periplasm] + 0.107305 Outer membrane porin C [extracellular space] => Selenite [extracellular space]
   Genes: ompC

2083. D-tartrate transport via diffusion (extracellular to periplasm) (iso1)
   D-tartrate [extracellular space] + 0.406454 Outer membrane porin PhoE [extracellular space] => D-tartrate [periplasm]
   Genes: phoE

2084. D-tartrate transport via diffusion (extracellular to periplasm) (iso1) (rev)
   D-tartrate [periplasm] + 0.406454 Outer membrane porin PhoE [extracellular space] => D-tartrate [extracellular space]
   Genes: phoE

2085. D-tartrate transport via diffusion (extracellular to periplasm) (iso2)
   D-tartrate [extracellular space] + 0.104553 Outer membrane porin F [extracellular space] => D-tartrate [periplasm]
   Genes: ompF

2086. D-tartrate transport via diffusion (extracellular to periplasm) (iso2) (rev)
   D-tartrate [periplasm] + 0.104553 Outer membrane porin F [extracellular space] => D-tartrate [extracellular space]
   Genes: ompF

2087. D-tartrate transport via diffusion (extracellular to periplasm) (iso3)
   D-tartrate [extracellular space] + 0.334795 Outer membrane porin N [extracellular space] => D-tartrate [periplasm]
   Genes: ompN

2088. D-tartrate transport via diffusion (extracellular to periplasm) (iso3) (rev)
   D-tartrate [periplasm] + 0.334795 Outer membrane porin N [extracellular space] => D-tartrate [extracellular space]
   Genes: ompN

2089. D-tartrate transport via diffusion (extracellular to periplasm) (iso4)
   D-tartrate [extracellular space] + 0.107305 Outer membrane porin C [extracellular space] => D-tartrate [periplasm]
   Genes: ompC

2090. D-tartrate transport via diffusion (extracellular to periplasm) (iso4) (rev)
   D-tartrate [periplasm] + 0.107305 Outer membrane porin C [extracellular space] => D-tartrate [extracellular space]
   Genes: ompC

2091. Biotin transport via diffusion (extracellular to periplasm) (iso1)
   Biotin [extracellular space] + 0.406454 Outer membrane porin PhoE [extracellular space] => Biotin [periplasm]
   Genes: phoE

2092. Biotin transport via diffusion (extracellular to periplasm) (iso1) (rev)
   Biotin [periplasm] + 0.406454 Outer membrane porin PhoE [extracellular space] => Biotin [extracellular space]
   Genes: phoE

2093. Biotin transport via diffusion (extracellular to periplasm) (iso2)
   Biotin [extracellular space] + 0.104553 Outer membrane porin F [extracellular space] => Biotin [periplasm]
   Genes: ompF

2094. Biotin transport via diffusion (extracellular to periplasm) (iso2) (rev)
   Biotin [periplasm] + 0.104553 Outer membrane porin F [extracellular space] => Biotin [extracellular space]
   Genes: ompF

2095. Biotin transport via diffusion (extracellular to periplasm) (iso3)
   Biotin [extracellular space] + 0.334795 Outer membrane porin N [extracellular space] => Biotin [periplasm]
   Genes: ompN

2096. Biotin transport via diffusion (extracellular to periplasm) (iso3) (rev)
   Biotin [periplasm] + 0.334795 Outer membrane porin N [extracellular space] => Biotin [extracellular space]
   Genes: ompN

2097. Biotin transport via diffusion (extracellular to periplasm) (iso4)
   Biotin [extracellular space] + 0.107305 Outer membrane porin C [extracellular space] => Biotin [periplasm]
   Genes: ompC

2098. Biotin transport via diffusion (extracellular to periplasm) (iso4) (rev)
   Biotin [periplasm] + 0.107305 Outer membrane porin C [extracellular space] => Biotin [extracellular space]
   Genes: ompC

2099. Pyridoxal transport via diffusion (extracellular) (iso1)
   Pyridoxal [extracellular space] + 0.406454 Outer membrane porin PhoE [extracellular space] => Pyridoxal [periplasm]
   Genes: phoE

2100. Pyridoxal transport via diffusion (extracellular) (iso1) (rev)
   Pyridoxal [periplasm] + 0.406454 Outer membrane porin PhoE [extracellular space] => Pyridoxal [extracellular space]
   Genes: phoE

2101. Pyridoxal transport via diffusion (extracellular) (iso2)
   Pyridoxal [extracellular space] + 0.0777086 Outer membrane porin F [extracellular space] => Pyridoxal [periplasm]
   Genes: ompF

2102. Pyridoxal transport via diffusion (extracellular) (iso2) (rev)
   Pyridoxal [periplasm] + 0.0777086 Outer membrane porin F [extracellular space] => Pyridoxal [extracellular space]
   Genes: ompF

2103. Pyridoxal transport via diffusion (extracellular) (iso3)
   Pyridoxal [extracellular space] + 0.334795 Outer membrane porin N [extracellular space] => Pyridoxal [periplasm]
   Genes: ompN

2104. Pyridoxal transport via diffusion (extracellular) (iso3) (rev)
   Pyridoxal [periplasm] + 0.334795 Outer membrane porin N [extracellular space] => Pyridoxal [extracellular space]
   Genes: ompN

2105. Pyridoxal transport via diffusion (extracellular) (iso4)
   Pyridoxal [extracellular space] + 0.0766462 Outer membrane porin C [extracellular space] => Pyridoxal [periplasm]
   Genes: ompC

2106. Pyridoxal transport via diffusion (extracellular) (iso4) (rev)
   Pyridoxal [periplasm] + 0.0766462 Outer membrane porin C [extracellular space] => Pyridoxal [extracellular space]
   Genes: ompC

2107. Pyridoxine transport via diffusion (extracellular) (iso1)
   Pyridoxine [extracellular space] + 0.406454 Outer membrane porin PhoE [extracellular space] => Pyridoxine [periplasm]
   Genes: phoE

2108. Pyridoxine transport via diffusion (extracellular) (iso1) (rev)
   Pyridoxine [periplasm] + 0.406454 Outer membrane porin PhoE [extracellular space] => Pyridoxine [extracellular space]
   Genes: phoE

2109. Pyridoxine transport via diffusion (extracellular) (iso2)
   Pyridoxine [extracellular space] + 0.0777086 Outer membrane porin F [extracellular space] => Pyridoxine [periplasm]
   Genes: ompF

2110. Pyridoxine transport via diffusion (extracellular) (iso2) (rev)
   Pyridoxine [periplasm] + 0.0777086 Outer membrane porin F [extracellular space] => Pyridoxine [extracellular space]
   Genes: ompF

2111. Pyridoxine transport via diffusion (extracellular) (iso3)
   Pyridoxine [extracellular space] + 0.334795 Outer membrane porin N [extracellular space] => Pyridoxine [periplasm]
   Genes: ompN

2112. Pyridoxine transport via diffusion (extracellular) (iso3) (rev)
   Pyridoxine [periplasm] + 0.334795 Outer membrane porin N [extracellular space] => Pyridoxine [extracellular space]
   Genes: ompN

2113. Pyridoxine transport via diffusion (extracellular) (iso4)
   Pyridoxine [extracellular space] + 0.0766462 Outer membrane porin C [extracellular space] => Pyridoxine [periplasm]
   Genes: ompC

2114. Pyridoxine transport via diffusion (extracellular) (iso4) (rev)
   Pyridoxine [periplasm] + 0.0766462 Outer membrane porin C [extracellular space] => Pyridoxine [extracellular space]
   Genes: ompC

2115. D-xylonate transport via diffusion (extracellular) (iso1)
   D-Xylonate [extracellular space] + 0.104553 Outer membrane porin F [extracellular space] => D-Xylonate [periplasm]
   Genes: ompF

2116. D-xylonate transport via diffusion (extracellular) (iso1) (rev)
   D-Xylonate [periplasm] + 0.104553 Outer membrane porin F [extracellular space] => D-Xylonate [extracellular space]
   Genes: ompF

2117. D-xylonate transport via diffusion (extracellular) (iso2)
   D-Xylonate [extracellular space] + 0.334795 Outer membrane porin N [extracellular space] => D-Xylonate [periplasm]
   Genes: ompN

2118. D-xylonate transport via diffusion (extracellular) (iso2) (rev)
   D-Xylonate [periplasm] + 0.334795 Outer membrane porin N [extracellular space] => D-Xylonate [extracellular space]
   Genes: ompN

2119. D-xylonate transport via diffusion (extracellular) (iso3)
   D-Xylonate [extracellular space] + 0.107305 Outer membrane porin C [extracellular space] => D-Xylonate [periplasm]
   Genes: ompC

2120. D-xylonate transport via diffusion (extracellular) (iso3) (rev)
   D-Xylonate [periplasm] + 0.107305 Outer membrane porin C [extracellular space] => D-Xylonate [extracellular space]
   Genes: ompC

2121. Pyridoxamine transport via diffusion (extracellular) (iso1)
   Pyridoxamine [extracellular space] + 0.406454 Outer membrane porin PhoE [extracellular space] => Pyridoxamine [periplasm]
   Genes: phoE

2122. Pyridoxamine transport via diffusion (extracellular) (iso1) (rev)
   Pyridoxamine [periplasm] + 0.406454 Outer membrane porin PhoE [extracellular space] => Pyridoxamine [extracellular space]
   Genes: phoE

2123. Pyridoxamine transport via diffusion (extracellular) (iso2)
   Pyridoxamine [extracellular space] + 0.104553 Outer membrane porin F [extracellular space] => Pyridoxamine [periplasm]
   Genes: ompF

2124. Pyridoxamine transport via diffusion (extracellular) (iso2) (rev)
   Pyridoxamine [periplasm] + 0.104553 Outer membrane porin F [extracellular space] => Pyridoxamine [extracellular space]
   Genes: ompF

2125. Pyridoxamine transport via diffusion (extracellular) (iso3)
   Pyridoxamine [extracellular space] + 0.334795 Outer membrane porin N [extracellular space] => Pyridoxamine [periplasm]
   Genes: ompN

2126. Pyridoxamine transport via diffusion (extracellular) (iso3) (rev)
   Pyridoxamine [periplasm] + 0.334795 Outer membrane porin N [extracellular space] => Pyridoxamine [extracellular space]
   Genes: ompN

2127. Pyridoxamine transport via diffusion (extracellular) (iso4)
   Pyridoxamine [extracellular space] + 0.107305 Outer membrane porin C [extracellular space] => Pyridoxamine [periplasm]
   Genes: ompC

2128. Pyridoxamine transport via diffusion (extracellular) (iso4) (rev)
   Pyridoxamine [periplasm] + 0.107305 Outer membrane porin C [extracellular space] => Pyridoxamine [extracellular space]
   Genes: ompC

2129. Pseudouridine transport via diffusion (extracellular to periplasm) (iso1)
   Pseudouridine [extracellular space] + 0.406454 Outer membrane porin PhoE [extracellular space] => Pseudouridine [periplasm]
   Genes: phoE

2130. Pseudouridine transport via diffusion (extracellular to periplasm) (iso1) (rev)
   Pseudouridine [periplasm] + 0.406454 Outer membrane porin PhoE [extracellular space] => Pseudouridine [extracellular space]
   Genes: phoE

2131. Pseudouridine transport via diffusion (extracellular to periplasm) (iso2)
   Pseudouridine [extracellular space] + 0.0777086 Outer membrane porin F [extracellular space] => Pseudouridine [periplasm]
   Genes: ompF

2132. Pseudouridine transport via diffusion (extracellular to periplasm) (iso2) (rev)
   Pseudouridine [periplasm] + 0.0777086 Outer membrane porin F [extracellular space] => Pseudouridine [extracellular space]
   Genes: ompF

2133. Pseudouridine transport via diffusion (extracellular to periplasm) (iso3)
   Pseudouridine [extracellular space] + 0.334795 Outer membrane porin N [extracellular space] => Pseudouridine [periplasm]
   Genes: ompN

2134. Pseudouridine transport via diffusion (extracellular to periplasm) (iso3) (rev)
   Pseudouridine [periplasm] + 0.334795 Outer membrane porin N [extracellular space] => Pseudouridine [extracellular space]
   Genes: ompN

2135. Pseudouridine transport via diffusion (extracellular to periplasm) (iso4)
   Pseudouridine [extracellular space] + 0.0766462 Outer membrane porin C [extracellular space] => Pseudouridine [periplasm]
   Genes: ompC

2136. Pseudouridine transport via diffusion (extracellular to periplasm) (iso4) (rev)
   Pseudouridine [periplasm] + 0.0766462 Outer membrane porin C [extracellular space] => Pseudouridine [extracellular space]
   Genes: ompC

2137. Chitobiose transport via diffusion (extracellular to periplasm) (iso1)
   N,N'-diacetylchitobiose [extracellular space] + 0.406454 Outer membrane porin PhoE [extracellular space] => N,N'-diacetylchitobiose [periplasm]
   Genes: phoE

2138. Chitobiose transport via diffusion (extracellular to periplasm) (iso1) (rev)
   N,N'-diacetylchitobiose [periplasm] + 0.406454 Outer membrane porin PhoE [extracellular space] => N,N'-diacetylchitobiose [extracellular space]
   Genes: phoE

2139. Chitobiose transport via diffusion (extracellular to periplasm) (iso2)
   N,N'-diacetylchitobiose [extracellular space] + 1.28606 Chitoporin [extracellular space] => N,N'-diacetylchitobiose [periplasm]
   Genes: chiP

2140. Chitobiose transport via diffusion (extracellular to periplasm) (iso2) (rev)
   N,N'-diacetylchitobiose [periplasm] + 1.28606 Chitoporin [extracellular space] => N,N'-diacetylchitobiose [extracellular space]
   Genes: chiP

2141. Chitobiose transport via diffusion (extracellular to periplasm) (iso3)
   N,N'-diacetylchitobiose [extracellular space] + 0.0777086 Outer membrane porin F [extracellular space] => N,N'-diacetylchitobiose [periplasm]
   Genes: ompF

2142. Chitobiose transport via diffusion (extracellular to periplasm) (iso3) (rev)
   N,N'-diacetylchitobiose [periplasm] + 0.0777086 Outer membrane porin F [extracellular space] => N,N'-diacetylchitobiose [extracellular space]
   Genes: ompF

2143. Chitobiose transport via diffusion (extracellular to periplasm) (iso4)
   N,N'-diacetylchitobiose [extracellular space] + 0.334795 Outer membrane porin N [extracellular space] => N,N'-diacetylchitobiose [periplasm]
   Genes: ompN

2144. Chitobiose transport via diffusion (extracellular to periplasm) (iso4) (rev)
   N,N'-diacetylchitobiose [periplasm] + 0.334795 Outer membrane porin N [extracellular space] => N,N'-diacetylchitobiose [extracellular space]
   Genes: ompN

2145. Chitobiose transport via diffusion (extracellular to periplasm) (iso5)
   N,N'-diacetylchitobiose [extracellular space] + 0.0766462 Outer membrane porin C [extracellular space] => N,N'-diacetylchitobiose [periplasm]
   Genes: ompC

2146. Chitobiose transport via diffusion (extracellular to periplasm) (iso5) (rev)
   N,N'-diacetylchitobiose [periplasm] + 0.0766462 Outer membrane porin C [extracellular space] => N,N'-diacetylchitobiose [extracellular space]
   Genes: ompC

2147. D-carnitine transport via diffusion (extracellular to periplasm) (iso1)
   D-Carnitine [extracellular space] + 0.406454 Outer membrane porin PhoE [extracellular space] => D-Carnitine [periplasm]
   Genes: phoE

2148. D-carnitine transport via diffusion (extracellular to periplasm) (iso1) (rev)
   D-Carnitine [periplasm] + 0.406454 Outer membrane porin PhoE [extracellular space] => D-Carnitine [extracellular space]
   Genes: phoE

2149. D-carnitine transport via diffusion (extracellular to periplasm) (iso2)
   D-Carnitine [extracellular space] + 0.0777086 Outer membrane porin F [extracellular space] => D-Carnitine [periplasm]
   Genes: ompF

2150. D-carnitine transport via diffusion (extracellular to periplasm) (iso2) (rev)
   D-Carnitine [periplasm] + 0.0777086 Outer membrane porin F [extracellular space] => D-Carnitine [extracellular space]
   Genes: ompF

2151. D-carnitine transport via diffusion (extracellular to periplasm) (iso3)
   D-Carnitine [extracellular space] + 0.334795 Outer membrane porin N [extracellular space] => D-Carnitine [periplasm]
   Genes: ompN

2152. D-carnitine transport via diffusion (extracellular to periplasm) (iso3) (rev)
   D-Carnitine [periplasm] + 0.334795 Outer membrane porin N [extracellular space] => D-Carnitine [extracellular space]
   Genes: ompN

2153. D-carnitine transport via diffusion (extracellular to periplasm) (iso4)
   D-Carnitine [extracellular space] + 0.0766462 Outer membrane porin C [extracellular space] => D-Carnitine [periplasm]
   Genes: ompC

2154. D-carnitine transport via diffusion (extracellular to periplasm) (iso4) (rev)
   D-Carnitine [periplasm] + 0.0766462 Outer membrane porin C [extracellular space] => D-Carnitine [extracellular space]
   Genes: ompC

2155. Uric acid transport (iso1)
   Urate [extracellular space] + 0.406454 Outer membrane porin PhoE [extracellular space] => Urate [periplasm]
   Genes: phoE

2156. Uric acid transport (iso1) (rev)
   Urate [periplasm] + 0.406454 Outer membrane porin PhoE [extracellular space] => Urate [extracellular space]
   Genes: phoE

2157. Uric acid transport (iso2)
   Urate [extracellular space] + 0.0777086 Outer membrane porin F [extracellular space] => Urate [periplasm]
   Genes: ompF

2158. Uric acid transport (iso2) (rev)
   Urate [periplasm] + 0.0777086 Outer membrane porin F [extracellular space] => Urate [extracellular space]
   Genes: ompF

2159. Uric acid transport (iso3)
   Urate [extracellular space] + 0.334795 Outer membrane porin N [extracellular space] => Urate [periplasm]
   Genes: ompN

2160. Uric acid transport (iso3) (rev)
   Urate [periplasm] + 0.334795 Outer membrane porin N [extracellular space] => Urate [extracellular space]
   Genes: ompN

2161. Uric acid transport (iso4)
   Urate [extracellular space] + 0.0766462 Outer membrane porin C [extracellular space] => Urate [periplasm]
   Genes: ompC

2162. Uric acid transport (iso4) (rev)
   Urate [periplasm] + 0.0766462 Outer membrane porin C [extracellular space] => Urate [extracellular space]
   Genes: ompC

2163. Fluoride transport via diffusion (iso1)
   Fluoride [periplasm] + 0.406454 Outer membrane porin PhoE [extracellular space] => Fluoride [extracellular space]
   Genes: phoE

2164. Fluoride transport via diffusion (iso1) (rev)
   Fluoride [extracellular space] + 0.406454 Outer membrane porin PhoE [extracellular space] => Fluoride [periplasm]
   Genes: phoE

2165. Fluoride transport via diffusion (iso2)
   Fluoride [periplasm] + 0.104553 Outer membrane porin F [extracellular space] => Fluoride [extracellular space]
   Genes: ompF

2166. Fluoride transport via diffusion (iso2) (rev)
   Fluoride [extracellular space] + 0.104553 Outer membrane porin F [extracellular space] => Fluoride [periplasm]
   Genes: ompF

2167. Fluoride transport via diffusion (iso3)
   Fluoride [periplasm] + 0.334795 Outer membrane porin N [extracellular space] => Fluoride [extracellular space]
   Genes: ompN

2168. Fluoride transport via diffusion (iso3) (rev)
   Fluoride [extracellular space] + 0.334795 Outer membrane porin N [extracellular space] => Fluoride [periplasm]
   Genes: ompN

2169. Fluoride transport via diffusion (iso4)
   Fluoride [periplasm] + 0.107305 Outer membrane porin C [extracellular space] => Fluoride [extracellular space]
   Genes: ompC

2170. Fluoride transport via diffusion (iso4) (rev)
   Fluoride [extracellular space] + 0.107305 Outer membrane porin C [extracellular space] => Fluoride [periplasm]
   Genes: ompC

2171. L cystine transport via diffusion extracellular to periplasm  (iso1)
   L Cystine [extracellular space] + 0.406454 Outer membrane porin PhoE [extracellular space] => L Cystine [periplasm]
   Genes: phoE

2172. L cystine transport via diffusion extracellular to periplasm  (iso1) (rev)
   L Cystine [periplasm] + 0.406454 Outer membrane porin PhoE [extracellular space] => L Cystine [extracellular space]
   Genes: phoE

2173. L cystine transport via diffusion extracellular to periplasm  (iso2)
   L Cystine [extracellular space] + 0.0777086 Outer membrane porin F [extracellular space] => L Cystine [periplasm]
   Genes: ompF

2174. L cystine transport via diffusion extracellular to periplasm  (iso2) (rev)
   L Cystine [periplasm] + 0.0777086 Outer membrane porin F [extracellular space] => L Cystine [extracellular space]
   Genes: ompF

2175. L cystine transport via diffusion extracellular to periplasm  (iso3)
   L Cystine [extracellular space] + 0.334795 Outer membrane porin N [extracellular space] => L Cystine [periplasm]
   Genes: ompN

2176. L cystine transport via diffusion extracellular to periplasm  (iso3) (rev)
   L Cystine [periplasm] + 0.334795 Outer membrane porin N [extracellular space] => L Cystine [extracellular space]
   Genes: ompN

2177. L cystine transport via diffusion extracellular to periplasm  (iso4)
   L Cystine [extracellular space] + 0.0766462 Outer membrane porin C [extracellular space] => L Cystine [periplasm]
   Genes: ompC

2178. L cystine transport via diffusion extracellular to periplasm  (iso4) (rev)
   L Cystine [periplasm] + 0.0766462 Outer membrane porin C [extracellular space] => L Cystine [extracellular space]
   Genes: ompC

2179. Fusidic acid transport via diffusion (extracellular to periplasm) (iso1)
   Fusidic acid [extracellular space] + 0.406454 Outer membrane porin PhoE [extracellular space] => Fusidic acid [periplasm]
   Genes: phoE

2180. Fusidic acid transport via diffusion (extracellular to periplasm) (iso1) (rev)
   Fusidic acid [periplasm] + 0.406454 Outer membrane porin PhoE [extracellular space] => Fusidic acid [extracellular space]
   Genes: phoE

2181. Fusidic acid transport via diffusion (extracellular to periplasm) (iso2)
   Fusidic acid [extracellular space] + 0.0777086 Outer membrane porin F [extracellular space] => Fusidic acid [periplasm]
   Genes: ompF

2182. Fusidic acid transport via diffusion (extracellular to periplasm) (iso2) (rev)
   Fusidic acid [periplasm] + 0.0777086 Outer membrane porin F [extracellular space] => Fusidic acid [extracellular space]
   Genes: ompF

2183. Fusidic acid transport via diffusion (extracellular to periplasm) (iso3)
   Fusidic acid [extracellular space] + 0.334795 Outer membrane porin N [extracellular space] => Fusidic acid [periplasm]
   Genes: ompN

2184. Fusidic acid transport via diffusion (extracellular to periplasm) (iso3) (rev)
   Fusidic acid [periplasm] + 0.334795 Outer membrane porin N [extracellular space] => Fusidic acid [extracellular space]
   Genes: ompN

2185. Fusidic acid transport via diffusion (extracellular to periplasm) (iso4)
   Fusidic acid [extracellular space] + 0.0766462 Outer membrane porin C [extracellular space] => Fusidic acid [periplasm]
   Genes: ompC

2186. Fusidic acid transport via diffusion (extracellular to periplasm) (iso4) (rev)
   Fusidic acid [periplasm] + 0.0766462 Outer membrane porin C [extracellular space] => Fusidic acid [extracellular space]
   Genes: ompC

2187. Quinate transport via diffusion (extracellular to periplasm) (iso1)
   Quinate [extracellular space] + 0.406454 Outer membrane porin PhoE [extracellular space] => Quinate [periplasm]
   Genes: phoE

2188. Quinate transport via diffusion (extracellular to periplasm) (iso1) (rev)
   Quinate [periplasm] + 0.406454 Outer membrane porin PhoE [extracellular space] => Quinate [extracellular space]
   Genes: phoE

2189. Quinate transport via diffusion (extracellular to periplasm) (iso2)
   Quinate [extracellular space] + 0.0777086 Outer membrane porin F [extracellular space] => Quinate [periplasm]
   Genes: ompF

2190. Quinate transport via diffusion (extracellular to periplasm) (iso2) (rev)
   Quinate [periplasm] + 0.0777086 Outer membrane porin F [extracellular space] => Quinate [extracellular space]
   Genes: ompF

2191. Quinate transport via diffusion (extracellular to periplasm) (iso3)
   Quinate [extracellular space] + 0.334795 Outer membrane porin N [extracellular space] => Quinate [periplasm]
   Genes: ompN

2192. Quinate transport via diffusion (extracellular to periplasm) (iso3) (rev)
   Quinate [periplasm] + 0.334795 Outer membrane porin N [extracellular space] => Quinate [extracellular space]
   Genes: ompN

2193. Quinate transport via diffusion (extracellular to periplasm) (iso4)
   Quinate [extracellular space] + 0.0766462 Outer membrane porin C [extracellular space] => Quinate [periplasm]
   Genes: ompC

2194. Quinate transport via diffusion (extracellular to periplasm) (iso4) (rev)
   Quinate [periplasm] + 0.0766462 Outer membrane porin C [extracellular space] => Quinate [extracellular space]
   Genes: ompC

Subsystem: Transport, Outer Membrane Porin